One carbon pool by folate in an organism or community that the file does not name
Subsystem of iMLTC806cdf (csbl/Jenior_CdifficileGENRE_2021), a genome-scale metabolic model of an organism or community that the file does not name. It holds 15 reactions.

1. 5-formiminotetrahydrofolate ammonia-lyase (ID_482), EC 4.3.1.4
   H+ + 5-formiminotetrahydrofolate => ammonia + 5,10-methenyltetrahydrofolate  (cytosol)

2. 5,10-Methenyltetrahydrofolate:5'-phosphoribosylglycinamide formyltransferase (ID_697), EC 2.1.2.2
   H2O + 5,10-methenyltetrahydrofolate + 5-phospho-ribosyl-glycineamide => H+ + tetrahydrofolate + 5'-phosphoribosyl-N-formylglycineamide  (cytosol)

3. Spontaneous tetrahydrofolate transformation (ID_14)
   formaldehyde + tetrahydrofolate => H2O + 5,10-methylenetetrahydrofolate  (cytosol)

4. methylenetetrahydrofolate reductase (ferredoxin) (ID_723), EC 1.5.7.1
   2 H+ + 5,10-methylenetetrahydrofolate + 2 reduced ferredoxin => 2 oxidized ferredoxin + 5-methyl-tetrahydrofolate  (cytosol)

5. 5-methyltetrahydrofolate:corrinoid Co-methyltransferase (ID_483), EC 2.1.1.258
   H+ + 5-methyl-tetrahydrofolate + corrinoid Fe-S protein => tetrahydrofolate + methylated corrinoid Fe-S protein  (cytosol)

6. CO-methylating acetyl-CoA synthase (ID_326), EC 2.3.1.169
   CoA + carbon monoxide + methylated corrinoid Fe-S protein => acetyl-CoA + H+ + corrinoid Fe-S protein  (cytosol)

7. aminomethyltransferase (H-Gcv-protein) (ID_597), EC 2.1.2.10
   tetrahydrofolate + H-protein-S-(aminomethyldihydrolipoyl)lysine => 5,10-methylenetetrahydrofolate + ammonia + H-Gcv-protein-(dihydrolipoyl)lysine  (cytosol)

8. 5-methyltetrahydrofolate:NAD+ oxidoreductase (ID_342), EC 1.5.1.20
   NADH + H+ + 5,10-methylenetetrahydrofolate => NAD+ + 5-methyl-tetrahydrofolate  (cytosol)

9. methylenetetrahydrofolate dehydrogenase (NAD+) (ID_123), EC 1.5.1.15
   NAD+ + 5,10-methylenetetrahydrofolate => NADH + 5,10-methenyltetrahydrofolate  (cytosol)

10. 5,10-Methenyltetrahydrofolate aminomethyltransferase (ID_758), EC 2.1.2.10
   H2O + 5,10-methenyltetrahydrofolate => H+ + 5-formyl-tetrahydrofolate  (cytosol)

11. 5-formyltetrahydrofolate cyclo-ligase (ID_669), EC 6.3.3.2
   ATP + H+ + 5-formyl-tetrahydrofolate => phosphate + ADP + 5,10-methenyltetrahydrofolate  (cytosol)

12. 5,10-methenyltetrahydrofolate 5-hydrolase (decyclizing) (ID_145), EC 3.5.4.9
   H+ + 10-formyl-tetrahydrofolate <=> H2O + 5,10-methenyltetrahydrofolate  (cytosol)

13. methylenetetrahydrofolate dehydrogenase (NADP+) (ID_499), EC 1.5.1.5
   5,10-methylenetetrahydrofolate + NADP+ <=> NADPH + 5,10-methenyltetrahydrofolate  (cytosol)

14. formate:tetrahydrofolate ligase (ADP-forming) (ID_623), EC 6.3.4.3
   ATP + tetrahydrofolate + formate <=> phosphate + ADP + 10-formyl-tetrahydrofolate  (cytosol)

15. tetrahydrofolate:NADP+ oxidoreductase (ID_591), EC 1.5.1.3
   H+ + NADPH + 7,8-dihydrofolate monoglutamate => tetrahydrofolate + NADP+  (cytosol)